SRR9205694.asm1 (Gibbons-Lab/2021_microbiome_course_data): Secondary transporters
Organism: an organism or community that the file does not name
3 reactions and 3 genes.
The model file names no subsystems; reactions are grouped by the subsystem or pathway that their identifiers have in BiGG, VMH, KEGG or MetaCyc, so a group may be only a fragment of its pathway.

1. CAt6
   Calcium [cytosol] + Sodium [extracellular space] ⇌ Calcium [extracellular space] + Sodium [cytosol]
   Genes: k141_19_165

2. GALt2_3
   Beta D-Galactose [extracellular space] + H+ [extracellular space] → Beta D-Galactose [cytosol] + H+ [cytosol]

3. NAt6
   H+ [extracellular space] + Sodium [extracellular space] → H+ [cytosol] + Sodium [cytosol]
   Genes: k141_50_26 or k141_58_14

Genes: k141_19_165, k141_50_26, k141_58_14